Cardiolipin Biosynthesis CL(10:0/18:1(9Z)/18:1(11Z)/26:1(9Z)) (PW005763)

Organism: Saccharomyces cerevisiae S288C
Source: YMDB

Reactions of these enzymes among the pathway's metabolites
1. PA(10:0/18:1(9Z)) + Hydrogen Ion + Cytidine triphosphate => Pyrophosphate + CDP-DG(10:0/18:1(9Z)); enzyme: Phosphatidate cytidylyltransferase (CDS1), Phosphatidate cytidylyltransferase, mitochondrial (TAM41)
2. CDP-DG(10:0/18:1(9Z)) + Glycerol 3-phosphate => PGP(16:0/16:0) + Hydrogen Ion + Cytidine monophosphate; enzyme: CDP-diacylglycerol--glycerol-3-phosphate 3-phosphatidyltransferase (PGS1)
3. PGP(16:0/16:0) + water => phosphate + PG(16:0/16:0); enzyme: Phosphatidylglycerophosphatase GEP4, mitochondrial (GEP4)
4. PG(16:0/16:0) + CDP-DG(18:1(11Z)/26:1(9Z)) => Cytidine monophosphate + Hydrogen Ion + CL(10:0/18:1(9Z)/18:1(11Z)/26:1(9Z)); enzyme: Cardiolipin synthase (CRD1)
5. CL(10:0/18:1(9Z)/18:1(11Z)/26:1(9Z)) => 1-MLCL(0:0/16:0/16:0/16:0); enzyme: Cld1p (N1P9W4)
6. 2-MLCL(16:0/16:0/16:0/0:0) => CL(10:0/18:1(9Z)/18:1(11Z)/26:1(9Z)); enzyme: Taz1p (N1NWI7)

Proteins
Probable 1-acyl-sn-glycerol-3-phosphate acyltransferase (SLC1, YDL052C, P33333); Glycerol-3-phosphate O-acyltransferase 1 (GPT1, YBL011W, P32784); Glycerol-3-phosphate O-acyltransferase 2 (GPT2, YKR067W, P36148); Lysophospholipid acyltransferase (ALE1, YOR175C, Q08548); CDP-diacylglycerol--glycerol-3-phosphate 3-phosphatidyltransferase (PGS1, YCL004W, P25578); Phosphatidate cytidylyltransferase (CDS1, YBR029C, P38221); Cardiolipin synthase (CRD1, YDL142C, Q07560); Lipase 5 (TGL5, YOR081C, Q12043); Lipase 4 (TGL4, YKR089C, P36165); Phosphatidylglycerophosphatase GEP4, mitochondrial (GEP4, YHR100C, P38812); Taz1p (N1NWI7); Cld1p (N1P9W4); Mitochondrial distribution and morphology protein 35 (MDM35, YKL053C-A, O60200); Mitochondrial distribution and morphology protein 10 (MDM10, YAL010C, P18409); Maintenance of mitochondrial morphology protein 1 (MMM1, YLL006W, P41800); Mitochondrial distribution and morphology protein 34 (MDM34, YGL219C, P53083); Phosphatidate cytidylyltransferase, mitochondrial (TAM41, YGR046W, P53230); Protein UPS1, mitochondrial (UPS1, YLR193C, Q05776); Lysophosphatidic acid:oleoyl-CoA acyltransferase 1 (LOA1, YPR139C, Q06508); Mitochondrial distribution and morphology protein 12 (MDM12, YOL009C, Q92328)

Metabolites
Coenzyme A; Glycerol 3-phosphate; Pyrophosphate; LPA(16:0/0:0); Cytidine triphosphate; Palmityl-CoA; Dihydroxyacetone phosphate; Cytidine monophosphate; NADPH; NADP; hexadec-2-enoyl-CoA; palmitoyl-CoA; hydron; water; phosphate; PA(16:0/16:1(9Z)); CL(10:0/18:1(9Z)/18:1(11Z)/26:1(9Z)); 1-MLCL(0:0/16:0/16:0/16:0); 2-MLCL(16:0/16:0/16:0/0:0); CDP-DG(10:0/18:1(9Z)); CDP-DG(18:1(11Z)/26:1(9Z)); PA(10:0/18:1(9Z)); PGP(16:0/16:0); PG(16:0/16:0); Glycerone phosphate